One subsystem of 1262769.0 (lanl/friendlyNets), a genome-scale metabolic model of Clostridium sp. CAG:1013: 19 reactions and 24 genes.
The model file names no subsystems; reactions are grouped by the subsystem or pathway that their identifiers have in BiGG, VMH, KEGG or MetaCyc, so a group may be only a fragment of its pathway.

1. N2-Acetyl-L-ornithine:2-oxoglutarate aminotransferase, EC 2.6.1.11
   2-Oxoglutarate + N-Acetylornithine <=> 2-Acetamido-5-oxopentanoate + L-Glutamate  (cytosol)
   Genes: CCX38357.1

2. ATP:L-glutamate 5-phosphotransferase, EC 2.7.2.11
   L-Glutamate + ATP => L-Glutamyl 5-phosphate + ADP  (cytosol)
   Genes: CCX38270.1

3. L-glutamate-5-semialdehyde:NADP+ 5-oxidoreductase (phosphorylating), EC 1.2.1.41
   NADPH + H+ + L-Glutamyl 5-phosphate => L-Glutamate5-semialdehyde + NADP + Phosphate  (cytosol)
   Genes: CCX38271.1

4. L-glutamate 5-semialdehyde dehydratase (spontaneous)
   L-Glutamate5-semialdehyde => H2O + H+ + 1-Pyrroline-5-carboxylate  (cytosol)

5. L-Proline:NADP+ 5-oxidoreductase, EC 1.5.1.2
   NADP + L-Proline <=> 1-Pyrroline-5-carboxylate + NADPH + 2 H+  (cytosol)
   Genes: CCX39058.1

6. L-Proline:NAD+ 5-oxidoreductase, EC 1.5.1.2
   NAD + L-Proline <=> NADH + 2 H+ + 1-Pyrroline-5-carboxylate  (cytosol)
   Genes: CCX39058.1

7. Acetyl-CoA:L-glutamate N-acetyltransferase, EC 2.3.1.1
   Acetyl-CoA + L-Glutamate => N-Acetyl-L-glutamate + CoA + H+  (cytosol)
   Genes: CCX38591.1 or CCX36652.1 or CCX36874.1 or CCX37736.1 or CCX38642.1 or CCX38482.1 or CCX38083.1 or CCX38850.1 or CCX38353.1

8. N2-Acetyl-L-ornithine:L-glutamate N-acetyltransferase, EC 2.3.1.35
   N-Acetylornithine + L-Glutamate <=> Ornithine + N-Acetyl-L-glutamate  (cytosol)
   Genes: CCX38353.1

9. N2-Acetyl-L-ornithine amidohydrolase, EC 3.5.1.14, 3.5.1.16
   H2O + N-Acetylornithine <=> Acetate + Ornithine  (cytosol)
   Genes: CCX36775.1 or CCX36990.1

10. N-acetyl-L-citrulline amidohydrolase, EC 3.5.1.16
   N-Acetyl-L-citrulline + H2O <=> Acetate + Citrulline  (cytosol)
   Genes: CCX36775.1 or CCX36990.1

11. Carbamoyl-phosphate:L-ornithine carbamoyltransferase, EC 2.1.3.3
   Ornithine + Carbamoylphosphate => Phosphate + H+ + Citrulline  (cytosol)
   Genes: CCX38358.1

12. ATP:N-acetyl-L-glutamate 5-phosphotransferase, EC 2.7.2.8
   ATP + N-Acetyl-L-glutamate <=> n-acetylglutamyl-phosphate + ADP  (cytosol)
   Genes: CCX38356.1

13. N-acetyl-L-glutamate-5-semialdehyde:NADP+ 5-oxidoreductase (phosphrylating), EC 1.2.1.38
   NADPH + H+ + n-acetylglutamyl-phosphate => NADP + Phosphate + 2-Acetamido-5-oxopentanoate  (cytosol)
   Genes: CCX38352.1

14. L-arginine carboxy-lyase (agmatine-forming), EC 4.1.1.19
   L-Arginine + H+ => Agmatine + CO2  (cytosol)
   Genes: CCX38833.1 or CCX38380.1

15. Agmatine amidinohydrolase, EC 3.5.3.11
   H2O + Agmatine => Urea + Putrescine  (cytosol)
   Genes: CCX38378.1

16. carboxyspermidine:NADP+ oxidoreductase, EC 1.5.1.-, 1.5.1.43
   NADPH + H+ + Putrescine + L-Aspartate4-semialdehyde <=> H2O + NADP + (2S)-2-amino-5-[(3-aminopropyl)amino]pentanoate  (cytosol)
   Genes: CCX38614.1

17. carboxyspermidine carboxy-lyase (spermidine-forming), EC 4.1.1.-, 4.1.1.96
   (2S)-2-amino-5-[(3-aminopropyl)amino]pentanoate + H+ => CO2 + Spermidine  (cytosol)
   Genes: CCX38613.1

18. 4-Aminobutyraldehyde:NAD+ oxidoreductase, EC 1.2.1.3
   4-Aminobutanal + H2O + NADP => GABA + NADPH + 2 H+  (cytosol)
   Genes: CCX36672.1

19. 4-aminobutanal:NAD+ 1-oxidoreductase, EC 1.2.1.-, 1.2.1.19, 1.2.1.3
   H2O + NAD + 4-Aminobutanal => NADH + 2 H+ + GABA  (cytosol)
   Genes: CCX36672.1

Genes: CCX38270.1, CCX38591.1, CCX36652.1, CCX36874.1, CCX37736.1, CCX38642.1, CCX38482.1, CCX38083.1, CCX38850.1, CCX38353.1, CCX38357.1, CCX38833.1, CCX38380.1, CCX38356.1, CCX39058.1, CCX36775.1, CCX36990.1, CCX38378.1, CCX36672.1, CCX38271.1, CCX38352.1, CCX38358.1, CCX38613.1, CCX38614.1

Subsystem: Arginine and proline metabolism